De Novo Triacylglycerol Biosynthesis TG(16:1(9Z)/18:1(9Z)/20:3(5Z,8Z,11Z)) (SMP0065552, PW066562)

Organism: Mus musculus
Category: Metabolite Pathway / Metabolic
Propagated by homology from SMP0021354

Reactions and transport
1. NADH + Dihydroxyacetone phosphate + Hydrogen Ion => NAD + Glycerol 3-phosphate; catalyst: Glycerol-3-phosphate dehydrogenase [NAD(+)], cytoplasmic (Gpd1)
2. Palmitoleyl-CoA + Glycerol 3-phosphate => Coenzyme A + LPA(16:1(9Z)/0:0); catalyst: Glycerol-3-phosphate acyltransferase 1, mitochondrial (Gpam)
3. Transport: LPA(16:1(9Z)/0:0) [Mitochondrial Outer Membrane] => LPA(16:1(9Z)/0:0) [Endoplasmic Reticulum Membrane]
4. LPA(16:1(9Z)/0:0) + Oleoyl-CoA => Coenzyme A + PA(16:1(9Z)/18:1(9Z)); catalyst: 1-acyl-sn-glycerol-3-phosphate acyltransferase beta (Agpat2)
5. PA(16:1(9Z)/18:1(9Z)) + Water => DG(16:1(9Z)/18:1(9Z)/0:0) + Phosphate; catalyst: Phosphatidate phosphatase LPIN1 (Lpin1)
6. DG(16:1(9Z)/18:1(9Z)/0:0) + Meadoyl-CoA => Coenzyme A + TG(16:1(9Z)/18:1(9Z)/20:3(5Z,8Z,11Z)); catalyst: Diacylglycerol O-acyltransferase 1 (Dgat1)

Linked pathways
Glycolysis via Dihydroxyacetone phosphate

Proteins
Diacylglycerol O-acyltransferase 1 (Dgat1, Q9Z2A7); Glycerol-3-phosphate acyltransferase 1, mitochondrial (Gpam, Q61586); Phosphatidate phosphatase LPIN1 (Lpin1, Q91ZP3); 1-acyl-sn-glycerol-3-phosphate acyltransferase beta (Agpat2, Q8K3K7); Glycerol-3-phosphate dehydrogenase [NAD(+)], cytoplasmic (Gpd1, P13707)

Metabolites
Coenzyme A; DG(16:1(9Z)/18:1(9Z)/0:0); Dihydroxyacetone phosphate; Glycerol 3-phosphate; Hydrogen Ion; LPA(16:1(9Z)/0:0); Meadoyl-CoA; NAD; NADH; Oleoyl-CoA; PA(16:1(9Z)/18:1(9Z)); Palmitoleyl-CoA; Phosphate; TG(16:1(9Z)/18:1(9Z)/20:3(5Z,8Z,11Z)); Water

Description
A triglyceride (TG, triacylglycerol, TAG, or triacylglyceride) is an ester derived from glycerol and three fatty acids. Triglycerides are the main constituents of body fat in humans and other animals, as well as vegetable fat. They are also present in the blood to enable the bidirectional transference of adipose fat and blood glucose from the liver, and are a major component of human skin oils (Wikipedia). De novo biosynthesis of triglycerides is also known as the phosphatidic acid pathway, and it is mainly associated with the liver and adipose tissue. All membrane-localized enzymes are coloured dark green in the image. First, dihydroxyacetone phosphate (or glycerone phosphate) from glycolysis is used by the cytosolic enzyme glycerol-3-phosphate dehydrogenase [NAD(+)] to synthesize sn-glycerol 3-phosphate. Second, the mitochondrial outer membrane enzyme glycerol-3-phosphate acyltransferase esterifies an acyl-group to the sn-1 position of sn-glycerol 3-phosphate to form 1-acyl-sn-glycerol 3-phosphate (lysophosphatidic acid or LPA). The next three steps are localized to the endoplasmic reticulum membrane. The enzyme 1-acyl-sn-glycerol-3-phosphate acyltransferase converts LPA into phosphatidic acid (1,2-diacyl-sn-glycerol 3-phosphate) by esterifying an acyl-group to the sn-2 position of the glycerol backbone. Next, magnesium-dependent phosphatidate phosphatase catalyzes the conversion of phosphatidic acid into diacylglycerol. Last, the enzyme diacylglycerol O-acyltransferase synthesizes triacylglycerol from diacylglycerol and a fatty acyl-CoA.

References
PMID 8944226, PMID 3027100, PMID 3755721, PMID 3015943, PMID 11792863, PMID 11138012, PMID 16141072